Exchange/demand reaction in Acinetobacter baumannii 53264
Subsystem of AGORA2 Acinetobacter baumannii 53264, a genome-scale metabolic model of Acinetobacter baumannii 53264, version 2.01. It holds 156 reactions and 104 genes.

1. Demand for ATP, Cytosolic (DM_atp_c_)
   ATP + H2O → ADP + H+ + phosphate  (cytosol)
   MetaNetX MNXR892

2. DNA replication (dreplication)
   → DNA replication  (cytosol)
   Genes: B495_RS0102125 and B495_RS0117915 and B495_RS0100070 and B495_RS0100065 and unknown gene and B495_RS0104085 and B495_RS0104095 and B495_RS0102975 and B495_RS0108230 and unknown gene and B495_RS0107710 and unknown gene and B495_RS0104150 and B495_RS0102480 and B495_RS0104155 and B495_RS0101145 and B495_RS0117535 and B495_RS0114385 and B495_RS0104275 and unknown gene and B495_RS0100055 and B495_RS0118240 and unknown gene

3. Protein biosynthesis (pbiosynthesis)
   → Protein biosynthesis  (cytosol)
   Genes: B495_RS0116055 and B495_RS0116355 and B495_RS0116365 and B495_RS0100005 and B495_RS0116880 and B495_RS0116390 and (B495_RS0113560 or B495_RS0102225) and B495_RS0108455 and B495_RS0116060 and B495_RS0116680 and B495_RS0116415 and B495_RS0115775 and B495_RS0100075 and B495_RS0116675 and B495_RS0116345 and B495_RS0116450 and B495_RS0106000 and unknown gene and B495_RS0104405 and B495_RS0116430 and B495_RS0116380 and B495_RS0103220 and B495_RS0116440 and B495_RS0116405 and B495_RS0103990 and B495_RS0112430 and B495_RS0116425 and B495_RS0116385 and B495_RS0103275 and B495_RS0118395 and B495_RS0115205 and B495_RS0116460 and B495_RS0117110 and B495_RS0111645 and B495_RS0104400 and B495_RS0101705 and B495_RS0116475 and B495_RS0103250 and B495_RS0103270 and B495_RS0116395 and B495_RS0115210 and B495_RS0111650 and B495_RS0116480 and B495_RS0114915 and B495_RS0101700 and B495_RS0114930 and B495_RS0116470 and B495_RS0116895 and B495_RS0103310 and B495_RS0100885 and B495_RS0116410 and B495_RS0115000 and B495_RS0116435 and B495_RS0116445 and B495_RS0116455 and B495_RS0116420 and B495_RS0116360 and B495_RS0102805 and B495_RS0100290 and B495_RS0116370 and B495_RS0115215 and B495_RS0101695 and B495_RS0102530 and B495_RS0116400 and B495_RS0114935 and B495_RS0102985 and B495_RS0102085 and unknown gene and B495_RS0114785 and B495_RS0103245 and B495_RS0105085 and B495_RS0116465 and B495_RS0102525 and B495_RS0112030 and B495_RS0106345 and B495_RS0104175 and B495_RS0111640

4. RNA transcription (rtranscription)
   → RNA transcription  (cytosol)
   Genes: B495_RS0116885 and B495_RS0114865 and B495_RS0100080 and B495_RS0115935 and unknown gene and B495_RS0101970 and unknown gene and B495_RS0112510 and B495_RS0101710 and B495_RS0116350 and B495_RS0101715 and B495_RS0114025 and unknown gene

Boundary reactions, cytosol, leaves the system: 4-Hydroxy-benzyl alcohol; 5-deoxyribose; 5-Methylthio-D-ribose; S-Adenosyl-4-methylthio-2-oxobutanoate; Sodium; Biotin; 5-Deoxyadenosine; [ThiS protein].

Boundary reactions, extracellular space, both ways: 2-Hydroxyphenylacetate; 4-Aminobutanoate; 4-hydroxyphenylacetate; 7-Aminoclonazepam; Malonate; L-cysteate(1-); Acetate; Acetoacetate; Acetaldehyde; N-acetyl-D-glucosamine; Adenine; Adenosylcobalamin; 2-Oxoglutarate; D-alanine; L-alanine; L-alanyl-L-aspartate; L-alanyl-L-glutamine; L-alanyl-L-glutamate; L-alanylglycine; L-alanyl-L-histidine; L-alanyl-L-leucine; L-alanyl-L-threonine; Allantoin; 7-Amino Nitrozepam; Arbutin; L-arginine; L-aspartate; (R)-3-hydroxybutyrate; Butyrate; butanesulfonate; calcium(2+); Cob(I)alamin; Cob(II)alamin; Cadmium; L-cysteinylglycine; Chloramphenicol; Choline; Citrate; Chloride; Carbon dioxide; Co2+; cytosine; Cu2+; Cyanate; Clonazepam; ethanesulfonate; Ethanol; Fe2+; Fe3+; Ferrichrome; D-Fructose; Fumarate; D-Galactonate; galactitol; D-Glucosamine; glycolaldehyde; D-glucose; L-glutamate; Glycine; Glycyl-L-asparagine; Glycyl-L-aspartate; glycine betaine; Gly-Cys; Glycyl-L-glutamine; Glycyl-L-glutamate; Glycylleucine; Glycyl-L-methionine; Glycylphenylalanine; Glycylproline; Glycyl-L-tyrosine; proton; Water; Hexadecanoate (n-C16:0); hexanesulfonate; Hg2+; L-histidine; Hypoxanthine; L-isoleucine; Isethionic acid; potassium; D-lactate; L-lactate; L-leucine; L-lysine; L-malate; Maltose; D-Mannose; methanol; D-Methionine; L-methionine; L-methionyl-L-alanine; L-methionine-R-sulfoxide; L-Methionine Sulfoxide; magnesium; Mn2+; D-Mannitol; 3-(n-Morpholino)Propanesulfonic Acid; Menaquinone 8; methanesulfonate; Sodium; Nicotinate; Nitrosochloramphenicol; Ammonium; Nitrite; Nitrate; Nitrazepam, Benzalin, Neozepam; O2; octadecanoate (n-C18:0); Ornithine; oxalate(2-); phenylacetate; Lead; L-phenylalanine; Protoheme; keto-phenylpyruvate; hydrogenphosphate; Pimelate; (R)-Pantothenate; Diphosphate; L-proline; Riboflavin; Salicin; D-glucitol; D-serine; L-serine; sulfate; Spermidine; Succinate; Sucrose; sulfoacetate; Taurine; Thiamin; Trehalose; L-tryptophan; thiosulfate(2-); tetradecanoate (n-C14:0); L-tyrosine; uracil; L-valine; Xanthine; Zinc.

Boundary reactions, cytosol, both ways: Produced biomass; Sulfur; Thiocarboxy-[ThiS protein].

Genes: B495_RS0102125, B495_RS0117915, B495_RS0100070, B495_RS0100065, B495_RS0104085, B495_RS0104095, B495_RS0102975, B495_RS0108230, B495_RS0107710, B495_RS0104150, B495_RS0102480, B495_RS0104155, B495_RS0101145, B495_RS0117535, B495_RS0114385, B495_RS0104275, B495_RS0100055, B495_RS0118240, B495_RS0116055, B495_RS0116355, B495_RS0116365, B495_RS0100005, B495_RS0116880, B495_RS0116390, B495_RS0113560, B495_RS0102225, B495_RS0108455, B495_RS0116060, B495_RS0116680, B495_RS0116415, B495_RS0115775, B495_RS0100075, B495_RS0116675, B495_RS0116345, B495_RS0116450, B495_RS0106000, B495_RS0104405, B495_RS0116430, B495_RS0116380, B495_RS0103220, B495_RS0116440, B495_RS0116405, B495_RS0103990, B495_RS0112430, B495_RS0116425, B495_RS0116385, B495_RS0103275, B495_RS0118395, B495_RS0115205, B495_RS0116460, B495_RS0117110, B495_RS0111645, B495_RS0104400, B495_RS0101705, B495_RS0116475, B495_RS0103250, B495_RS0103270, B495_RS0116395, B495_RS0115210, B495_RS0111650, B495_RS0116480, B495_RS0114915, B495_RS0101700, B495_RS0114930, B495_RS0116470, B495_RS0116895, B495_RS0103310, B495_RS0100885, B495_RS0116410, B495_RS0115000, B495_RS0116435, B495_RS0116445, B495_RS0116455, B495_RS0116420, B495_RS0116360, B495_RS0102805, B495_RS0100290, B495_RS0116370, B495_RS0115215, B495_RS0101695, B495_RS0102530, B495_RS0116400, B495_RS0114935, B495_RS0102985, B495_RS0102085, B495_RS0114785, B495_RS0103245, B495_RS0105085, B495_RS0116465, B495_RS0102525, B495_RS0112030, B495_RS0106345, B495_RS0104175, B495_RS0111640, B495_RS0116885, B495_RS0114865, B495_RS0100080, B495_RS0115935, B495_RS0101970, B495_RS0112510, B495_RS0101710, B495_RS0116350, B495_RS0101715, B495_RS0114025